Mus musculus (SchroederLabWSU/ecMMU1868-TPS): Transport, extracellular (part 31 of 37)
Organism: Mus musculus
6163 reactions and 291 genes.

- Proton [extracellular] + Lysyl-Lysyl-Lysine [extracellular] + 3.29934 prot_Q14BA3 [cytoplasm] -> Proton [cytoplasm] + Lysyl-Lysyl-Lysine [cytoplasm]. Transport of LysLysLys, Extracellular, encoded by Slc15a1.
- Proton [cytoplasm] + Lysyl-Lysyl-Lysine [cytoplasm] + 3.29934 prot_Q14BA3 [cytoplasm] -> Proton [extracellular] + Lysyl-Lysyl-Lysine [extracellular]. Transport of LysLysLys, Extracellular (reversible), encoded by Slc15a1.
- Proton [extracellular] + Lysyl-Lysyl-Lysine [extracellular] + 0.309827 prot_Q8VEK9 [cytoplasm] -> Proton [cytoplasm] + Lysyl-Lysyl-Lysine [cytoplasm]. Transport of LysLysLys, Extracellular, encoded by Slc15a2.
- Proton [cytoplasm] + Lysyl-Lysyl-Lysine [cytoplasm] + 0.309827 prot_Q8VEK9 [cytoplasm] -> Proton [extracellular] + Lysyl-Lysyl-Lysine [extracellular]. Transport of LysLysLys, Extracellular (reversible), encoded by Slc15a2.
- Proton [extracellular] + Lysyl-Phenylalanyl-Isoleucine [extracellular] + 2.54701 prot_Q14BA3 [cytoplasm] -> Proton [cytoplasm] + Lysyl-Phenylalanyl-Isoleucine [cytoplasm]. Transport of LysPheIle, Extracellular, encoded by Slc15a1.
- Proton [cytoplasm] + Lysyl-Phenylalanyl-Isoleucine [cytoplasm] + 2.54701 prot_Q14BA3 [cytoplasm] -> Proton [extracellular] + Lysyl-Phenylalanyl-Isoleucine [extracellular]. Transport of LysPheIle, Extracellular (reversible), encoded by Slc15a1.
- Proton [extracellular] + Lysyl-Phenylalanyl-Isoleucine [extracellular] + 0.246893 prot_Q8VEK9 [cytoplasm] -> Proton [cytoplasm] + Lysyl-Phenylalanyl-Isoleucine [cytoplasm]. Transport of LysPheIle, Extracellular, encoded by Slc15a2.
- Proton [cytoplasm] + Lysyl-Phenylalanyl-Isoleucine [cytoplasm] + 0.246893 prot_Q8VEK9 [cytoplasm] -> Proton [extracellular] + Lysyl-Phenylalanyl-Isoleucine [extracellular]. Transport of LysPheIle, Extracellular (reversible), encoded by Slc15a2.
- Proton [extracellular] + Lysyl-Tryptophanyl-Arginine [extracellular] + 2.94362 prot_Q14BA3 [cytoplasm] -> Proton [cytoplasm] + Lysyl-Tryptophanyl-Arginine [cytoplasm]. Transport of LysTrpArg, Extracellular, encoded by Slc15a1.
- Proton [cytoplasm] + Lysyl-Tryptophanyl-Arginine [cytoplasm] + 2.94362 prot_Q14BA3 [cytoplasm] -> Proton [extracellular] + Lysyl-Tryptophanyl-Arginine [extracellular]. Transport of LysTrpArg, Extracellular (reversible), encoded by Slc15a1.
- Proton [extracellular] + Lysyl-Tryptophanyl-Arginine [extracellular] + 0.245264 prot_Q8VEK9 [cytoplasm] -> Proton [cytoplasm] + Lysyl-Tryptophanyl-Arginine [cytoplasm]. Transport of LysTrpArg, Extracellular, encoded by Slc15a2.
- Proton [cytoplasm] + Lysyl-Tryptophanyl-Arginine [cytoplasm] + 0.245264 prot_Q8VEK9 [cytoplasm] -> Proton [extracellular] + Lysyl-Tryptophanyl-Arginine [extracellular]. Transport of LysTrpArg, Extracellular (reversible), encoded by Slc15a2.
- Proton [extracellular] + Lysyl-Tyrosyl-Isoleucine [extracellular] + 2.92876 prot_Q14BA3 [cytoplasm] -> Proton [cytoplasm] + Lysyl-Tyrosyl-Isoleucine [cytoplasm]. Transport of LystyrIle, Extracellular, encoded by Slc15a1.
- Proton [cytoplasm] + Lysyl-Tyrosyl-Isoleucine [cytoplasm] + 2.92876 prot_Q14BA3 [cytoplasm] -> Proton [extracellular] + Lysyl-Tyrosyl-Isoleucine [extracellular]. Transport of LystyrIle, Extracellular (reversible), encoded by Slc15a1.
- Proton [extracellular] + Lysyl-Tyrosyl-Isoleucine [extracellular] + 0.278289 prot_Q8VEK9 [cytoplasm] -> Proton [cytoplasm] + Lysyl-Tyrosyl-Isoleucine [cytoplasm]. Transport of LystyrIle, Extracellular, encoded by Slc15a2.
- Proton [cytoplasm] + Lysyl-Tyrosyl-Isoleucine [cytoplasm] + 0.278289 prot_Q8VEK9 [cytoplasm] -> Proton [extracellular] + Lysyl-Tyrosyl-Isoleucine [extracellular]. Transport of LystyrIle, Extracellular (reversible), encoded by Slc15a2.
- Proton [extracellular] + Lysyl-Valyl-Phenylalanine [extracellular] + 3.60559 prot_Q14BA3 [cytoplasm] -> Proton [cytoplasm] + Lysyl-Valyl-Phenylalanine [cytoplasm]. Transport of LysValPhe, Extracellular, encoded by Slc15a1.
- Proton [cytoplasm] + Lysyl-Valyl-Phenylalanine [cytoplasm] + 3.60559 prot_Q14BA3 [cytoplasm] -> Proton [extracellular] + Lysyl-Valyl-Phenylalanine [extracellular]. Transport of LysValPhe, Extracellular (reversible), encoded by Slc15a1.
- Proton [extracellular] + Lysyl-Valyl-Phenylalanine [extracellular] + 0.50827 prot_Q8VEK9 [cytoplasm] -> Proton [cytoplasm] + Lysyl-Valyl-Phenylalanine [cytoplasm]. Transport of LysValPhe, Extracellular, encoded by Slc15a2.
- Proton [cytoplasm] + Lysyl-Valyl-Phenylalanine [cytoplasm] + 0.50827 prot_Q8VEK9 [cytoplasm] -> Proton [extracellular] + Lysyl-Valyl-Phenylalanine [extracellular]. Transport of LysValPhe, Extracellular (reversible), encoded by Slc15a2.
- Proton [extracellular] + Lysyl-Valyl-Tryptophan [extracellular] + 6.04719 prot_Q14BA3 [cytoplasm] -> Proton [cytoplasm] + Lysyl-Valyl-Tryptophan [cytoplasm]. Transport of LysValTrp, Extracellular, encoded by Slc15a1.
- Proton [cytoplasm] + Lysyl-Valyl-Tryptophan [cytoplasm] + 6.04719 prot_Q14BA3 [cytoplasm] -> Proton [extracellular] + Lysyl-Valyl-Tryptophan [extracellular]. Transport of LysValTrp, Extracellular (reversible), encoded by Slc15a1.
- Proton [extracellular] + Lysyl-Valyl-Tryptophan [extracellular] + 0.790913 prot_Q8VEK9 [cytoplasm] -> Proton [cytoplasm] + Lysyl-Valyl-Tryptophan [cytoplasm]. Transport of LysValTrp, Extracellular, encoded by Slc15a2.
- Proton [cytoplasm] + Lysyl-Valyl-Tryptophan [cytoplasm] + 0.790913 prot_Q8VEK9 [cytoplasm] -> Proton [extracellular] + Lysyl-Valyl-Tryptophan [extracellular]. Transport of LysValTrp, Extracellular (reversible), encoded by Slc15a2.
- Monoacylglycerol 2 [extracellular] -> Monoacylglycerol 2 [cytoplasm]. Monoacylglycerol 2 Transport, no gene assigned.
- Monoacylglycerol 2 [cytoplasm] -> Monoacylglycerol 2 [extracellular]. Monoacylglycerol 2 Transport (reversible), no gene assigned.
- Maltotetraose [extracellular] -> Maltotetraose [cytoplasm]. Transport of Maltotetraose, Reversible, no gene assigned.
- Maltotetraose [cytoplasm] -> Maltotetraose [extracellular]. Transport of Maltotetraose, Reversible (reversible), no gene assigned.
- Maltose [extracellular] + 2.27859 prot_Q61607 [cytoplasm] -> Maltose [cytoplasm]. Maltose transport (uniport), encoded by Slc2a3.
- Maltose [cytoplasm] + 2.27859 prot_Q61607 [cytoplasm] -> Maltose [extracellular]. Maltose transport (uniport) (reversible), encoded by Slc2a3.
- (S)-Malate [extracellular] -> (S)-Malate [cytoplasm]. Malate exchange, diffusion, no gene assigned.
- (S)-Malate [cytoplasm] -> (S)-Malate [extracellular]. Malate exchange, diffusion (reversible), no gene assigned.
- D-Mannose [extracellular] + 24.9264 prot_Q8BTM5 [cytoplasm] -> D-Mannose [cytoplasm]. Mannose transport (uniport), encoded by Slc2a1.
- D-Mannose [cytoplasm] + 24.9264 prot_Q8BTM5 [cytoplasm] -> D-Mannose [extracellular]. Mannose transport (uniport) (reversible), encoded by Slc2a1.
- D-Mannose [extracellular] + 1.70251 prot_Q61607 [cytoplasm] -> D-Mannose [cytoplasm]. Mannose transport (uniport), encoded by Slc2a3.
- D-Mannose [cytoplasm] + 1.70251 prot_Q61607 [cytoplasm] -> D-Mannose [extracellular]. Mannose transport (uniport) (reversible), encoded by Slc2a3.
- D-Mannose [extracellular] + 1.37571 prot_E9PXR7 [cytoplasm] -> D-Mannose [cytoplasm]. Mannose transport (uniport), encoded by Slc2a2.
- D-Mannose [cytoplasm] + 1.37571 prot_E9PXR7 [cytoplasm] -> D-Mannose [extracellular]. Mannose transport (uniport) (reversible), encoded by Slc2a2.
- D-Mannose [extracellular] + Sodium [extracellular] + 2.53174 prot_F6UXY4 [cytoplasm] -> D-Mannose [cytoplasm] + Sodium [cytoplasm]. D-mannose transport via sodium cotransport, encoded by Slc5a10.
- D-Mannose [cytoplasm] + Sodium [cytoplasm] + 2.53174 prot_F6UXY4 [cytoplasm] -> D-Mannose [extracellular] + Sodium [extracellular]. D-mannose transport via sodium cotransport (reversible), encoded by Slc5a10.
- D-Mannose [extracellular] + Sodium [extracellular] + 1.34493 prot_Q8VDT1 [cytoplasm] -> D-Mannose [cytoplasm] + Sodium [cytoplasm]. D-mannose transport via sodium cotransport, encoded by Slc5a9.
- D-Mannose [cytoplasm] + Sodium [cytoplasm] + 1.34493 prot_Q8VDT1 [cytoplasm] -> D-Mannose [extracellular] + Sodium [extracellular]. D-mannose transport via sodium cotransport (reversible), encoded by Slc5a9.
- Methanol [extracellular] -> Methanol [cytoplasm]. Methanol diffusion, no gene assigned.
- Methanol [cytoplasm] -> Methanol [extracellular]. Methanol diffusion (reversible), no gene assigned.
- Adenosine Triphosphate [cytoplasm] + Water [cytoplasm] + Metanephrine [cytoplasm] -> Adenosine Diphosphate [cytoplasm] + Proton [cytoplasm] + Metanephrine [extracellular] + Orthophosphate [cytoplasm]. Metanephrine secretion via secretory vesicle (ATP driven), no gene assigned.
- Metanephrine [extracellular] -> Metanephrine [cytoplasm]. Transport of Metanephrine, no gene assigned.
- Metanephrine [cytoplasm] -> Metanephrine [extracellular]. Transport of Metanephrine (reversible), no gene assigned.
- Proton [extracellular] + Methionyl-Arginyl-Leucine [extracellular] + 2.0797 prot_Q14BA3 [cytoplasm] -> Proton [cytoplasm] + Methionyl-Arginyl-Leucine [cytoplasm]. Transport of MetArgLeu, Extracellular, encoded by Slc15a1.
- Proton [cytoplasm] + Methionyl-Arginyl-Leucine [cytoplasm] + 2.0797 prot_Q14BA3 [cytoplasm] -> Proton [extracellular] + Methionyl-Arginyl-Leucine [extracellular]. Transport of MetArgLeu, Extracellular (reversible), encoded by Slc15a1.
- Proton [extracellular] + Methionyl-Arginyl-Leucine [extracellular] + 0.212757 prot_Q8VEK9 [cytoplasm] -> Proton [cytoplasm] + Methionyl-Arginyl-Leucine [cytoplasm]. Transport of MetArgLeu, Extracellular, encoded by Slc15a2.
- Proton [cytoplasm] + Methionyl-Arginyl-Leucine [cytoplasm] + 0.212757 prot_Q8VEK9 [cytoplasm] -> Proton [extracellular] + Methionyl-Arginyl-Leucine [extracellular]. Transport of MetArgLeu, Extracellular (reversible), encoded by Slc15a2.
- Proton [extracellular] + Methionyl-Asparaginyl-Tyrosine [extracellular] + 2.1843 prot_Q14BA3 [cytoplasm] -> Proton [cytoplasm] + Methionyl-Asparaginyl-Tyrosine [cytoplasm]. Transport of MetAsntyr, Extracellular, encoded by Slc15a1.
- Proton [cytoplasm] + Methionyl-Asparaginyl-Tyrosine [cytoplasm] + 2.1843 prot_Q14BA3 [cytoplasm] -> Proton [extracellular] + Methionyl-Asparaginyl-Tyrosine [extracellular]. Transport of MetAsntyr, Extracellular (reversible), encoded by Slc15a1.
- Proton [extracellular] + Methionyl-Asparaginyl-Tyrosine [extracellular] + 0.258931 prot_Q8VEK9 [cytoplasm] -> Proton [cytoplasm] + Methionyl-Asparaginyl-Tyrosine [cytoplasm]. Transport of MetAsntyr, Extracellular, encoded by Slc15a2.
- Proton [cytoplasm] + Methionyl-Asparaginyl-Tyrosine [cytoplasm] + 0.258931 prot_Q8VEK9 [cytoplasm] -> Proton [extracellular] + Methionyl-Asparaginyl-Tyrosine [extracellular]. Transport of MetAsntyr, Extracellular (reversible), encoded by Slc15a2.
- Proton [extracellular] + Methionyl-Glutaminyl-Tyrosine [extracellular] + 2.11877 prot_Q14BA3 [cytoplasm] -> Proton [cytoplasm] + Methionyl-Glutaminyl-Tyrosine [cytoplasm]. Transport of MetGlntyr, Extracellular, encoded by Slc15a1.
- Proton [cytoplasm] + Methionyl-Glutaminyl-Tyrosine [cytoplasm] + 2.11877 prot_Q14BA3 [cytoplasm] -> Proton [extracellular] + Methionyl-Glutaminyl-Tyrosine [extracellular]. Transport of MetGlntyr, Extracellular (reversible), encoded by Slc15a1.
- Proton [extracellular] + Methionyl-Glutaminyl-Tyrosine [extracellular] + 0.227325 prot_Q8VEK9 [cytoplasm] -> Proton [cytoplasm] + Methionyl-Glutaminyl-Tyrosine [cytoplasm]. Transport of MetGlntyr, Extracellular, encoded by Slc15a2.
- Proton [cytoplasm] + Methionyl-Glutaminyl-Tyrosine [cytoplasm] + 0.227325 prot_Q8VEK9 [cytoplasm] -> Proton [extracellular] + Methionyl-Glutaminyl-Tyrosine [extracellular]. Transport of MetGlntyr, Extracellular (reversible), encoded by Slc15a2.
- Proton [extracellular] + Methionyl-Glycyl-Arginine [extracellular] + 1.10517 prot_Q14BA3 [cytoplasm] -> Proton [cytoplasm] + Methionyl-Glycyl-Arginine [cytoplasm]. Transport of MetGlyArg, Extracellular, encoded by Slc15a1.
- Proton [cytoplasm] + Methionyl-Glycyl-Arginine [cytoplasm] + 1.10517 prot_Q14BA3 [cytoplasm] -> Proton [extracellular] + Methionyl-Glycyl-Arginine [extracellular]. Transport of MetGlyArg, Extracellular (reversible), encoded by Slc15a1.
- Proton [extracellular] + Methionyl-Glycyl-Arginine [extracellular] + 0.0983619 prot_Q8VEK9 [cytoplasm] -> Proton [cytoplasm] + Methionyl-Glycyl-Arginine [cytoplasm]. Transport of MetGlyArg, Extracellular, encoded by Slc15a2.
- Proton [cytoplasm] + Methionyl-Glycyl-Arginine [cytoplasm] + 0.0983619 prot_Q8VEK9 [cytoplasm] -> Proton [extracellular] + Methionyl-Glycyl-Arginine [extracellular]. Transport of MetGlyArg, Extracellular (reversible), encoded by Slc15a2.
- Proton [extracellular] + Methionyl-Histidyl-Lysine [extracellular] + 3.06178 prot_Q14BA3 [cytoplasm] -> Proton [cytoplasm] + Methionyl-Histidyl-Lysine [cytoplasm]. Transport of MetHisLys, Extracellular, encoded by Slc15a1.
- Proton [cytoplasm] + Methionyl-Histidyl-Lysine [cytoplasm] + 3.06178 prot_Q14BA3 [cytoplasm] -> Proton [extracellular] + Methionyl-Histidyl-Lysine [extracellular]. Transport of MetHisLys, Extracellular (reversible), encoded by Slc15a1.
- Proton [extracellular] + Methionyl-Histidyl-Lysine [extracellular] + 0.19539 prot_Q8VEK9 [cytoplasm] -> Proton [cytoplasm] + Methionyl-Histidyl-Lysine [cytoplasm]. Transport of MetHisLys, Extracellular, encoded by Slc15a2.
- Proton [cytoplasm] + Methionyl-Histidyl-Lysine [cytoplasm] + 0.19539 prot_Q8VEK9 [cytoplasm] -> Proton [extracellular] + Methionyl-Histidyl-Lysine [extracellular]. Transport of MetHisLys, Extracellular (reversible), encoded by Slc15a2.
- Proton [extracellular] + Methionyl-Methionyl-Isoleucine [extracellular] + 2.97115 prot_Q14BA3 [cytoplasm] -> Proton [cytoplasm] + Methionyl-Methionyl-Isoleucine [cytoplasm]. Transport of MetMetIle, Extracellular, encoded by Slc15a1.
- Proton [cytoplasm] + Methionyl-Methionyl-Isoleucine [cytoplasm] + 2.97115 prot_Q14BA3 [cytoplasm] -> Proton [extracellular] + Methionyl-Methionyl-Isoleucine [extracellular]. Transport of MetMetIle, Extracellular (reversible), encoded by Slc15a1.
- Proton [extracellular] + Methionyl-Methionyl-Isoleucine [extracellular] + 0.317115 prot_Q8VEK9 [cytoplasm] -> Proton [cytoplasm] + Methionyl-Methionyl-Isoleucine [cytoplasm]. Transport of MetMetIle, Extracellular, encoded by Slc15a2.
- Proton [cytoplasm] + Methionyl-Methionyl-Isoleucine [cytoplasm] + 0.317115 prot_Q8VEK9 [cytoplasm] -> Proton [extracellular] + Methionyl-Methionyl-Isoleucine [extracellular]. Transport of MetMetIle, Extracellular (reversible), encoded by Slc15a2.
- Proton [extracellular] + Methionyl-Phenylalanyl-Arginine [extracellular] + 1.56215 prot_Q14BA3 [cytoplasm] -> Proton [cytoplasm] + Methionyl-Phenylalanyl-Arginine [cytoplasm]. Transport of MetPheArg, Extracellular, encoded by Slc15a1.
- Proton [cytoplasm] + Methionyl-Phenylalanyl-Arginine [cytoplasm] + 1.56215 prot_Q14BA3 [cytoplasm] -> Proton [extracellular] + Methionyl-Phenylalanyl-Arginine [extracellular]. Transport of MetPheArg, Extracellular (reversible), encoded by Slc15a1.
- Proton [extracellular] + Methionyl-Phenylalanyl-Arginine [extracellular] + 0.130798 prot_Q8VEK9 [cytoplasm] -> Proton [cytoplasm] + Methionyl-Phenylalanyl-Arginine [cytoplasm]. Transport of MetPheArg, Extracellular, encoded by Slc15a2.
- Proton [cytoplasm] + Methionyl-Phenylalanyl-Arginine [cytoplasm] + 0.130798 prot_Q8VEK9 [cytoplasm] -> Proton [extracellular] + Methionyl-Phenylalanyl-Arginine [extracellular]. Transport of MetPheArg, Extracellular (reversible), encoded by Slc15a2.
- Proton [extracellular] + Methionyl-Tryptophanyl-Phenylalanine [extracellular] + 2.0732 prot_Q14BA3 [cytoplasm] -> Proton [cytoplasm] + Methionyl-Tryptophanyl-Phenylalanine [cytoplasm]. Transport of MetTrpPhe, Extracellular, encoded by Slc15a1.
- Proton [cytoplasm] + Methionyl-Tryptophanyl-Phenylalanine [cytoplasm] + 2.0732 prot_Q14BA3 [cytoplasm] -> Proton [extracellular] + Methionyl-Tryptophanyl-Phenylalanine [extracellular]. Transport of MetTrpPhe, Extracellular (reversible), encoded by Slc15a1.
- Proton [extracellular] + Methionyl-Tryptophanyl-Phenylalanine [extracellular] + 0.212242 prot_Q8VEK9 [cytoplasm] -> Proton [cytoplasm] + Methionyl-Tryptophanyl-Phenylalanine [cytoplasm]. Transport of MetTrpPhe, Extracellular, encoded by Slc15a2.
- Proton [cytoplasm] + Methionyl-Tryptophanyl-Phenylalanine [cytoplasm] + 0.212242 prot_Q8VEK9 [cytoplasm] -> Proton [extracellular] + Methionyl-Tryptophanyl-Phenylalanine [extracellular]. Transport of MetTrpPhe, Extracellular (reversible), encoded by Slc15a2.
- (R)-Mevalonate [cytoplasm] -> (R)-Mevalonate [extracellular]. Transport of (R)-Mevalonate, no gene assigned.
- (R)-Mevalonate [extracellular] -> (R)-Mevalonate [cytoplasm]. Transport of (R)-Mevalonate (reversible), no gene assigned.
- Menaquinone-10 [cytoplasm] -> Menaquinone-10 [extracellular]. Menaquinone Secretion/ Uptake (Menaquinone 10), no gene assigned.
- Menaquinone-10 [extracellular] -> Menaquinone-10 [cytoplasm]. Menaquinone Secretion/ Uptake (Menaquinone 10) (reversible), no gene assigned.
- Menaquinone-11 [cytoplasm] -> Menaquinone-11 [extracellular]. Menaquinone Secretion/ Uptake (Menaquinone 11), no gene assigned.
- Menaquinone-11 [extracellular] -> Menaquinone-11 [cytoplasm]. Menaquinone Secretion/ Uptake (Menaquinone 11) (reversible), no gene assigned.
- Menaquinone-7 [cytoplasm] -> Menaquinone-7 [extracellular]. Menaquinone Secretion/ Uptake (Menaquinone 7), no gene assigned.
- Menaquinone-7 [extracellular] -> Menaquinone-7 [cytoplasm]. Menaquinone Secretion/ Uptake (Menaquinone 7) (reversible), no gene assigned.
- Menaquinone-8 [cytoplasm] -> Menaquinone-8 [extracellular]. Menaquinone Secretion/ Uptake (Menaquinone 8), no gene assigned.
- Menaquinone-8 [extracellular] -> Menaquinone-8 [cytoplasm]. Menaquinone Secretion/ Uptake (Menaquinone 8) (reversible), no gene assigned.
- Menaquinone-9 [cytoplasm] -> Menaquinone-9 [extracellular]. Menaquinone Secretion/ Uptake (Menaquinone 9), no gene assigned.
- Menaquinone-9 [extracellular] -> Menaquinone-9 [cytoplasm]. Menaquinone Secretion/ Uptake (Menaquinone 9) (reversible), no gene assigned.
- Methylammonium [cytoplasm] + 0.121495 prot_A0A0X1KG59 [cytoplasm] -> Methylammonium [extracellular]. Facilitated Diffusion via Aquaporin into Extracellular Space, encoded by Aqp8.
- Methylammonium [extracellular] + 0.121495 prot_A0A0X1KG59 [cytoplasm] -> Methylammonium [cytoplasm]. Facilitated Diffusion via Aquaporin into Extracellular Space (reversible), encoded by Aqp8.
- Proton [extracellular] + Methylammonium [cytoplasm] + 1.17633 prot_B7TVI1 [cytoplasm] -> Proton [cytoplasm] + Methylammonium [extracellular]. Transport via Proton Antiport (Ammonium Transporter Rh Type C Or Type B) into Extracellular Space (reversible), encoded by Rhbg.
- Proton [cytoplasm] + Methylammonium [extracellular] + 1.17633 prot_B7TVI1 [cytoplasm] -> Proton [extracellular] + Methylammonium [cytoplasm]. Transport via Proton Antiport (Ammonium Transporter Rh Type C Or Type B) into Extracellular Space, encoded by Rhbg.
- Proton [extracellular] + Methylammonium [cytoplasm] + 0.469738 prot_B2RPX8 [cytoplasm] -> Proton [cytoplasm] + Methylammonium [extracellular]. Transport via Proton Antiport (Ammonium Transporter Rh Type C Or Type B) into Extracellular Space (reversible), encoded by Rhcg.
- Proton [cytoplasm] + Methylammonium [extracellular] + 0.469738 prot_B2RPX8 [cytoplasm] -> Proton [extracellular] + Methylammonium [cytoplasm]. Transport via Proton Antiport (Ammonium Transporter Rh Type C Or Type B) into Extracellular Space, encoded by Rhcg.
- N(8)-Acetylspermidine [cytoplasm] + 11.2748 prot_A0A3B2WB35 [cytoplasm] -> N(8)-Acetylspermidine [extracellular]. N (8)-Acetylspermidinium Transport, Cytosol, encoded by Slc22a1.
- N(8)-Acetylspermidine [extracellular] + 11.2748 prot_A0A3B2WB35 [cytoplasm] -> N(8)-Acetylspermidine [cytoplasm]. N (8)-Acetylspermidinium Transport, Cytosol (reversible), encoded by Slc22a1.
- N-Acetyl-L-Aspartate [cytoplasm] + 3 Sodium [cytoplasm] -> N-Acetyl-L-Aspartate [extracellular] + 3 Sodium [extracellular]. Transport of N-Acetyl-L-Aspartate, no gene assigned.
- N-Acetyl-L-Aspartate [extracellular] + 3 Sodium [extracellular] -> N-Acetyl-L-Aspartate [cytoplasm] + 3 Sodium [cytoplasm]. Transport of N-Acetyl-L-Aspartate (reversible), no gene assigned.
- N-Acetyl-L-Cysteine [cytoplasm] -> N-Acetyl-L-Cysteine [extracellular]. Transport of N-Acetyl-L-Cysteine into Extracellular Space, no gene assigned.
- N-Acetyl-L-Cysteine [extracellular] -> N-Acetyl-L-Cysteine [cytoplasm]. Transport of N-Acetyl-L-Cysteine into Extracellular Space (reversible), no gene assigned.
- Proton [extracellular] + Nicotinate [extracellular] + 1297.52 prot_Q6A4L0 [cytoplasm] -> Proton [cytoplasm] + Nicotinate [cytoplasm]. Transport of Nicotinate, encoded by Slc22a13.
- Sodium [cytoplasm] + Nicotinate [cytoplasm] + 21.013 prot_Q8BYF6 [cytoplasm] -> Sodium [extracellular] + Nicotinate [extracellular]. Nicotinate Transport by Smct1 (reversible), encoded by Slc5a8.
- Sodium [extracellular] + Nicotinate [extracellular] + 21.013 prot_Q8BYF6 [cytoplasm] -> Sodium [cytoplasm] + Nicotinate [cytoplasm]. Nicotinate Transport by Smct1, encoded by Slc5a8.
- Nicotinate [extracellular] -> Nicotinate [cytoplasm]. Nicotinic acid transport, no gene assigned.
- Nicotinate D-Ribonucleotide [extracellular] -> Nicotinate D-Ribonucleotide [cytoplasm]. Transport of Nicotinate D-Ribonucleotide, no gene assigned.
- Nicotinate D-Ribonucleotide [cytoplasm] -> Nicotinate D-Ribonucleotide [extracellular]. Transport of Nicotinate D-Ribonucleotide (reversible), no gene assigned.
- Nifedipine [extracellular] -> Nifedipine [cytoplasm]. Xenobiotic transport, no gene assigned.
- Nifedipine [cytoplasm] -> Nifedipine [extracellular]. Xenobiotic transport (reversible), no gene assigned.
- 2 Adenosine Triphosphate [cytoplasm] + 2 Water [cytoplasm] + 3 L-Normetanephrine [cytoplasm] -> 2 Adenosine Diphosphate [cytoplasm] + 2 Proton [cytoplasm] + 3 L-Normetanephrine [extracellular] + 2 Orthophosphate [cytoplasm]. L-Normetanephrine seceretion via secretory vesicle (ATP driven), no gene assigned.
- L-Normetanephrine [extracellular] -> L-Normetanephrine [cytoplasm]. Transport of L-Normetanephrine, no gene assigned.
- L-Normetanephrine [cytoplasm] -> L-Normetanephrine [extracellular]. Transport of L-Normetanephrine (reversible), no gene assigned.
- Nitric Oxide [extracellular] -> Nitric Oxide [cytoplasm]. NO transport (diffusion), no gene assigned.
- Nitric Oxide [cytoplasm] -> Nitric Oxide [extracellular]. NO transport (diffusion) (reversible), no gene assigned.
- Naphthalene [extracellular] -> Naphthalene [cytoplasm]. Xenobiotic transport, no gene assigned.
- Naphthalene [cytoplasm] -> Naphthalene [extracellular]. Xenobiotic transport (reversible), no gene assigned.
- N-(Omega)-Hydroxyarginine [cytoplasm] -> N-(Omega)-Hydroxyarginine [extracellular]. Transport of N- (Omega)-Hydroxyarginine, Diffusion, no gene assigned.
- N-(Omega)-Hydroxyarginine [extracellular] -> N-(Omega)-Hydroxyarginine [cytoplasm]. Transport of N- (Omega)-Hydroxyarginine, Diffusion (reversible), no gene assigned.
- Superoxide [cytoplasm] -> Superoxide [extracellular]. Superoxide anion transport via diffusion (extracellular), no gene assigned.
- Superoxide [extracellular] -> Superoxide [cytoplasm]. Superoxide anion transport via diffusion (extracellular) (reversible), no gene assigned.
- Proton [cytoplasm] + Oxaloacetate [cytoplasm] -> Proton [extracellular] + Oxaloacetate [extracellular]. Transport of Oxaloacetate, Proton Symport, no gene assigned.
- Proton [extracellular] + Oxaloacetate [extracellular] -> Proton [cytoplasm] + Oxaloacetate [cytoplasm]. Transport of Oxaloacetate, Proton Symport (reversible), no gene assigned.
- 9-O-Acetylated Gd3 [cytoplasm] -> 9-O-Acetylated Gd3 [extracellular]. Oagd3 hs transport, no gene assigned.
- 9-O-Acetylated Gd3 [extracellular] -> 9-O-Acetylated Gd3 [cytoplasm]. Oagd3 hs transport (reversible), no gene assigned.
- 9-O-Acetylated Gt3 [cytoplasm] -> 9-O-Acetylated Gt3 [extracellular]. Oagt3 hs transport, no gene assigned.
- 9-O-Acetylated Gt3 [extracellular] -> 9-O-Acetylated Gt3 [cytoplasm]. Oagt3 hs transport (reversible), no gene assigned.
- Octanoate (N-C8:0) [extracellular] -> Octanoate (N-C8:0) [cytoplasm]. Octanoate transport via diffusion, no gene assigned.
- Octanoate (N-C8:0) [cytoplasm] -> Octanoate (N-C8:0) [extracellular]. Octanoate transport via diffusion (reversible), no gene assigned.
- Sodium [cytoplasm] + L-Oleoylcarnitine [cytoplasm] + 4.40177 prot_Q3USA0 [cytoplasm] -> Sodium [extracellular] + L-Oleoylcarnitine [extracellular]. Transport of L-Oleoylcarnitine, encoded by Slc22a5.
- L-Oleoylcarnitine [extracellular] -> L-Oleoylcarnitine [cytoplasm]. Transport of L-Oleoylcarnitine, no gene assigned.
- L-Oleoylcarnitine [cytoplasm] -> L-Oleoylcarnitine [extracellular]. Transport of L-Oleoylcarnitine (reversible), no gene assigned.
- Omeprazole [extracellular] -> Omeprazole [cytoplasm]. Xenobiotic transport, no gene assigned.
- Omeprazole [cytoplasm] -> Omeprazole [extracellular]. Xenobiotic transport (reversible), no gene assigned.
- Naphthalene Epoxide [extracellular] -> Naphthalene Epoxide [cytoplasm]. Xenobiotic transport, no gene assigned.
- Naphthalene Epoxide [cytoplasm] -> Naphthalene Epoxide [extracellular]. Xenobiotic transport (reversible), no gene assigned.
- Orotidine 5'-Phosphate [extracellular] -> Orotidine 5'-Phosphate [cytoplasm]. Transport of Orotidylic Acid, no gene assigned.
- Orotidine 5'-Phosphate [cytoplasm] -> Orotidine 5'-Phosphate [extracellular]. Transport of Orotidylic Acid (reversible), no gene assigned.
- Adenosine Triphosphate [cytoplasm] + Water [cytoplasm] + 1-Alkyl 2-Acteylglycerol 3-Phosphocholine [cytoplasm] + 0.44781 prot_Q3TN75 [cytoplasm] -> Adenosine Diphosphate [cytoplasm] + Proton [cytoplasm] + 1-Alkyl 2-Acteylglycerol 3-Phosphocholine [extracellular] + Orthophosphate [cytoplasm]. Transport of 1-Alkyl 2-Acteylglycerol 3-Phosphocholine, encoded by Abcb4.
- 1-Alkyl 2-Acteylglycerol 3-Phosphocholine [extracellular] -> 1-Alkyl 2-Acteylglycerol 3-Phosphocholine [cytoplasm]. 1-Alkyl 2-Acteylglycerol 3-Phosphocholine Transport, Vescicular, no gene assigned.
- Adenosine Triphosphate [cytoplasm] + Water [cytoplasm] + 1-Alkyl 2-Acteylglycerol 3-Phosphocholine [cytoplasm] + 4.99827 prot_Q8BPY1 [cytoplasm] -> Adenosine Diphosphate [cytoplasm] + Proton [cytoplasm] + 1-Alkyl 2-Acteylglycerol 3-Phosphocholine [extracellular] + Orthophosphate [cytoplasm]. Transport of 1-Alkyl 2-Acteylglycerol 3-Phosphocholine, encoded by Abca1.
- Adenosine Triphosphate [cytoplasm] + Water [cytoplasm] + 1-Alkyl 2-Acteylglycerol 3-Phosphocholine [cytoplasm] + 0.215897 prot_A0A494B9Z8 [cytoplasm] -> Adenosine Diphosphate [cytoplasm] + Proton [cytoplasm] + 1-Alkyl 2-Acteylglycerol 3-Phosphocholine [extracellular] + Orthophosphate [cytoplasm]. Transport of 1-Alkyl 2-Acteylglycerol 3-Phosphocholine, encoded by Atp8b1.
- Adenosine Triphosphate [cytoplasm] + Water [cytoplasm] + 1-Alkyl 2-Acteylglycerol 3-Phosphocholine [cytoplasm] + 0.427574 prot_E9Q114 [cytoplasm] -> Adenosine Diphosphate [cytoplasm] + Proton [cytoplasm] + 1-Alkyl 2-Acteylglycerol 3-Phosphocholine [extracellular] + Orthophosphate [cytoplasm]. Transport of 1-Alkyl 2-Acteylglycerol 3-Phosphocholine, encoded by Atp8b2.
- Adenosine Triphosphate [cytoplasm] + Water [cytoplasm] + 1-Alkyl 2-Acteylglycerol 3-Phosphocholine [cytoplasm] + 0.484751 prot_A0A140LHF0 [cytoplasm] -> Adenosine Diphosphate [cytoplasm] + Proton [cytoplasm] + 1-Alkyl 2-Acteylglycerol 3-Phosphocholine [extracellular] + Orthophosphate [cytoplasm]. Transport of 1-Alkyl 2-Acteylglycerol 3-Phosphocholine, encoded by Atp10a.
- Adenosine Triphosphate [cytoplasm] + Water [cytoplasm] + 1-Docosahexenoylglycerophosphocholine (Delta 4, 7, 10, 13, 16, 19), Sn1-Lpc (22:6) [cytoplasm] + 0.44781 prot_Q3TN75 [cytoplasm] -> Adenosine Diphosphate [cytoplasm] + Proton [cytoplasm] + 1-Docosahexenoylglycerophosphocholine (Delta 4, 7, 10, 13, 16, 19), Sn1-Lpc (22:6) [extracellular] + Orthophosphate [cytoplasm]. Transport of 1-Docosahexenoylglycerophosphocholine (Delta 4, 7, 10, 13, 16, 19), Sn1-Lpc (22:6), encoded by Abcb4.
- 1-Docosahexenoylglycerophosphocholine (Delta 4, 7, 10, 13, 16, 19), Sn1-Lpc (22:6) [extracellular] -> 1-Docosahexenoylglycerophosphocholine (Delta 4, 7, 10, 13, 16, 19), Sn1-Lpc (22:6) [cytoplasm]. Transport of 1-Docosahexenoylglycerophosphocholine (Delta 4, 7, 10, 13, 16, 19), Sn1-Lpc (22:6), Vescicular, no gene assigned.
- Adenosine Triphosphate [cytoplasm] + Water [cytoplasm] + 1-Docosahexenoylglycerophosphocholine (Delta 4, 7, 10, 13, 16, 19), Sn1-Lpc (22:6) [cytoplasm] + 4.99827 prot_Q8BPY1 [cytoplasm] -> Adenosine Diphosphate [cytoplasm] + Proton [cytoplasm] + 1-Docosahexenoylglycerophosphocholine (Delta 4, 7, 10, 13, 16, 19), Sn1-Lpc (22:6) [extracellular] + Orthophosphate [cytoplasm]. Transport of 1-Docosahexenoylglycerophosphocholine (Delta 4, 7, 10, 13, 16, 19), Sn1-Lpc (22:6), encoded by Abca1.
- Adenosine Triphosphate [cytoplasm] + Water [cytoplasm] + 1-Docosahexenoylglycerophosphocholine (Delta 4, 7, 10, 13, 16, 19), Sn1-Lpc (22:6) [cytoplasm] + 0.215897 prot_A0A494B9Z8 [cytoplasm] -> Adenosine Diphosphate [cytoplasm] + Proton [cytoplasm] + 1-Docosahexenoylglycerophosphocholine (Delta 4, 7, 10, 13, 16, 19), Sn1-Lpc (22:6) [extracellular] + Orthophosphate [cytoplasm]. Transport of 1-Docosahexenoylglycerophosphocholine (Delta 4, 7, 10, 13, 16, 19), Sn1-Lpc (22:6), encoded by Atp8b1.
- Adenosine Triphosphate [cytoplasm] + Water [cytoplasm] + 1-Docosahexenoylglycerophosphocholine (Delta 4, 7, 10, 13, 16, 19), Sn1-Lpc (22:6) [cytoplasm] + 0.427574 prot_E9Q114 [cytoplasm] -> Adenosine Diphosphate [cytoplasm] + Proton [cytoplasm] + 1-Docosahexenoylglycerophosphocholine (Delta 4, 7, 10, 13, 16, 19), Sn1-Lpc (22:6) [extracellular] + Orthophosphate [cytoplasm]. Transport of 1-Docosahexenoylglycerophosphocholine (Delta 4, 7, 10, 13, 16, 19), Sn1-Lpc (22:6), encoded by Atp8b2.
- Adenosine Triphosphate [cytoplasm] + Water [cytoplasm] + 1-Docosahexenoylglycerophosphocholine (Delta 4, 7, 10, 13, 16, 19), Sn1-Lpc (22:6) [cytoplasm] + 0.484751 prot_A0A140LHF0 [cytoplasm] -> Adenosine Diphosphate [cytoplasm] + Proton [cytoplasm] + 1-Docosahexenoylglycerophosphocholine (Delta 4, 7, 10, 13, 16, 19), Sn1-Lpc (22:6) [extracellular] + Orthophosphate [cytoplasm]. Transport of 1-Docosahexenoylglycerophosphocholine (Delta 4, 7, 10, 13, 16, 19), Sn1-Lpc (22:6), encoded by Atp10a.
- Adenosine Triphosphate [cytoplasm] + Water [cytoplasm] + 2-Linoleoylglycerophosphocholine [cytoplasm] + 0.44781 prot_Q3TN75 [cytoplasm] -> Adenosine Diphosphate [cytoplasm] + Proton [cytoplasm] + 2-Linoleoylglycerophosphocholine [extracellular] + Orthophosphate [cytoplasm]. Transport of 2-Linoleoylglycerophosphocholine, encoded by Abcb4.
- 2-Linoleoylglycerophosphocholine [extracellular] -> 2-Linoleoylglycerophosphocholine [cytoplasm]. Transport of 2-Linoleoylglycerophosphocholine, Vescicular, no gene assigned.
- Adenosine Triphosphate [cytoplasm] + Water [cytoplasm] + 2-Linoleoylglycerophosphocholine [cytoplasm] + 4.99827 prot_Q8BPY1 [cytoplasm] -> Adenosine Diphosphate [cytoplasm] + Proton [cytoplasm] + 2-Linoleoylglycerophosphocholine [extracellular] + Orthophosphate [cytoplasm]. Transport of 2-Linoleoylglycerophosphocholine, encoded by Abca1.
- Adenosine Triphosphate [cytoplasm] + Water [cytoplasm] + 2-Linoleoylglycerophosphocholine [cytoplasm] + 0.215897 prot_A0A494B9Z8 [cytoplasm] -> Adenosine Diphosphate [cytoplasm] + Proton [cytoplasm] + 2-Linoleoylglycerophosphocholine [extracellular] + Orthophosphate [cytoplasm]. Transport of 2-Linoleoylglycerophosphocholine, encoded by Atp8b1.
- Adenosine Triphosphate [cytoplasm] + Water [cytoplasm] + 2-Linoleoylglycerophosphocholine [cytoplasm] + 0.427574 prot_E9Q114 [cytoplasm] -> Adenosine Diphosphate [cytoplasm] + Proton [cytoplasm] + 2-Linoleoylglycerophosphocholine [extracellular] + Orthophosphate [cytoplasm]. Transport of 2-Linoleoylglycerophosphocholine, encoded by Atp8b2.
- Adenosine Triphosphate [cytoplasm] + Water [cytoplasm] + 2-Linoleoylglycerophosphocholine [cytoplasm] + 0.484751 prot_A0A140LHF0 [cytoplasm] -> Adenosine Diphosphate [cytoplasm] + Proton [cytoplasm] + 2-Linoleoylglycerophosphocholine [extracellular] + Orthophosphate [cytoplasm]. Transport of 2-Linoleoylglycerophosphocholine, encoded by Atp10a.
- Adenosine Triphosphate [cytoplasm] + Water [cytoplasm] + 2-Oleoylglycerophosphocholine [cytoplasm] + 3.71671 prot_Q3TN75 [cytoplasm] -> Adenosine Diphosphate [cytoplasm] + Proton [cytoplasm] + 2-Oleoylglycerophosphocholine [extracellular] + Orthophosphate [cytoplasm]. Transport of 2-Oleoylglycerophosphocholine, encoded by Abcb4.
- 2-Oleoylglycerophosphocholine [extracellular] -> 2-Oleoylglycerophosphocholine [cytoplasm]. Transport of 2-Oleoylglycerophosphocholine, Vescicular, no gene assigned.
- Adenosine Triphosphate [cytoplasm] + Water [cytoplasm] + 2-Oleoylglycerophosphocholine [cytoplasm] + 35.1573 prot_Q8BPY1 [cytoplasm] -> Adenosine Diphosphate [cytoplasm] + Proton [cytoplasm] + 2-Oleoylglycerophosphocholine [extracellular] + Orthophosphate [cytoplasm]. Transport of 2-Oleoylglycerophosphocholine, encoded by Abca1.
- Adenosine Triphosphate [cytoplasm] + Water [cytoplasm] + 2-Oleoylglycerophosphocholine [cytoplasm] + 0.347475 prot_A0A494B9Z8 [cytoplasm] -> Adenosine Diphosphate [cytoplasm] + Proton [cytoplasm] + 2-Oleoylglycerophosphocholine [extracellular] + Orthophosphate [cytoplasm]. Transport of 2-Oleoylglycerophosphocholine, encoded by Atp8b1.
- Adenosine Triphosphate [cytoplasm] + Water [cytoplasm] + 2-Oleoylglycerophosphocholine [cytoplasm] + 0.0348639 prot_E9Q114 [cytoplasm] -> Adenosine Diphosphate [cytoplasm] + Proton [cytoplasm] + 2-Oleoylglycerophosphocholine [extracellular] + Orthophosphate [cytoplasm]. Transport of 2-Oleoylglycerophosphocholine, encoded by Atp8b2.
- Adenosine Triphosphate [cytoplasm] + Water [cytoplasm] + 2-Oleoylglycerophosphocholine [cytoplasm] + 22.2236 prot_A0A140LHF0 [cytoplasm] -> Adenosine Diphosphate [cytoplasm] + Proton [cytoplasm] + 2-Oleoylglycerophosphocholine [extracellular] + Orthophosphate [cytoplasm]. Transport of 2-Oleoylglycerophosphocholine, encoded by Atp10a.
- 2-Palmitoylglycerophosphocholine [extracellular] -> 2-Palmitoylglycerophosphocholine [cytoplasm]. Transport of 2-Palmitoylglycerophosphocholine, no gene assigned.
- 2-Palmitoylglycerophosphocholine [cytoplasm] -> 2-Palmitoylglycerophosphocholine [extracellular]. Transport of 2-Palmitoylglycerophosphocholine (reversible), no gene assigned.
- Adenosine Triphosphate [cytoplasm] + Water [cytoplasm] + 2-Stearoylglycerophosphocholine [cytoplasm] + 0.44781 prot_Q3TN75 [cytoplasm] -> Adenosine Diphosphate [cytoplasm] + Proton [cytoplasm] + 2-Stearoylglycerophosphocholine [extracellular] + Orthophosphate [cytoplasm]. Transport of 2-Stearoylglycerophosphocholine, encoded by Abcb4.
- 2-Stearoylglycerophosphocholine [extracellular] -> 2-Stearoylglycerophosphocholine [cytoplasm]. Transport of 2-Stearoylglycerophosphocholine, Vescicular, no gene assigned.
- Adenosine Triphosphate [cytoplasm] + Water [cytoplasm] + 2-Stearoylglycerophosphocholine [cytoplasm] + 4.99827 prot_Q8BPY1 [cytoplasm] -> Adenosine Diphosphate [cytoplasm] + Proton [cytoplasm] + 2-Stearoylglycerophosphocholine [extracellular] + Orthophosphate [cytoplasm]. Transport of 2-Stearoylglycerophosphocholine, encoded by Abca1.
- Adenosine Triphosphate [cytoplasm] + Water [cytoplasm] + 2-Stearoylglycerophosphocholine [cytoplasm] + 0.215897 prot_A0A494B9Z8 [cytoplasm] -> Adenosine Diphosphate [cytoplasm] + Proton [cytoplasm] + 2-Stearoylglycerophosphocholine [extracellular] + Orthophosphate [cytoplasm]. Transport of 2-Stearoylglycerophosphocholine, encoded by Atp8b1.
- Adenosine Triphosphate [cytoplasm] + Water [cytoplasm] + 2-Stearoylglycerophosphocholine [cytoplasm] + 0.427574 prot_E9Q114 [cytoplasm] -> Adenosine Diphosphate [cytoplasm] + Proton [cytoplasm] + 2-Stearoylglycerophosphocholine [extracellular] + Orthophosphate [cytoplasm]. Transport of 2-Stearoylglycerophosphocholine, encoded by Atp8b2.
- Adenosine Triphosphate [cytoplasm] + Water [cytoplasm] + 2-Stearoylglycerophosphocholine [cytoplasm] + 0.484751 prot_A0A140LHF0 [cytoplasm] -> Adenosine Diphosphate [cytoplasm] + Proton [cytoplasm] + 2-Stearoylglycerophosphocholine [extracellular] + Orthophosphate [cytoplasm]. Transport of 2-Stearoylglycerophosphocholine, encoded by Atp10a.
- Adenosine Triphosphate [cytoplasm] + Water [cytoplasm] + 1-Arachidonoyl-Glycero-3-Phosphocholine [cytoplasm] + 1.76572 prot_Q3TN75 [cytoplasm] -> Adenosine Diphosphate [cytoplasm] + Proton [cytoplasm] + 1-Arachidonoyl-Glycero-3-Phosphocholine [extracellular] + Orthophosphate [cytoplasm]. Transport of 1-Arachidonoyl-Glycero-3-Phosphocholine, encoded by Abcb4.
- 1-Arachidonoyl-Glycero-3-Phosphocholine [extracellular] -> 1-Arachidonoyl-Glycero-3-Phosphocholine [cytoplasm]. Transport of 1-Arachidonoyl-Glycero-3-Phosphocholine, Vescicular, no gene assigned.
- Adenosine Triphosphate [cytoplasm] + Water [cytoplasm] + 1-Arachidonoyl-Glycero-3-Phosphocholine [cytoplasm] + 19.4749 prot_Q8BPY1 [cytoplasm] -> Adenosine Diphosphate [cytoplasm] + Proton [cytoplasm] + 1-Arachidonoyl-Glycero-3-Phosphocholine [extracellular] + Orthophosphate [cytoplasm]. Transport of 1-Arachidonoyl-Glycero-3-Phosphocholine, encoded by Abca1.